One subsystem of KBase model GCF_000772105.1, a genome-scale metabolic model of Vibrio tubiashii ATCC 19109: 11 reactions and 12 genes.
The model file names no subsystems; reactions are grouped by the subsystem or pathway that their identifiers have in BiGG, VMH, KEGG or MetaCyc, so a group may be only a fragment of its pathway.

- NAD + L-Malate <=> NADH + Oxaloacetate + H+ in the cytosol. (S)-malate:NAD+ oxidoreductase (EC 1.1.1.299, 1.1.1.37), encoded by mdh.
- H2O + Acetyl-CoA + Oxaloacetate => CoA + H+ + Citrate in the cytosol. acetyl-CoA:oxaloacetate C-acetyltransferase (thioester-hydrolysing) (EC 2.3.3.1, 2.3.3.16, 2.3.3.3), encoded by IX91_RS04020 and IX91_RS23550.
- Citrate <=> H2O + cis-Aconitate in the cytosol. citrate hydro-lyase (cis-aconitate-forming) (EC 4.2.1.3, 4.2.1.4), encoded by acnB or (acnB and acnA).
- Isocitrate <=> H2O + cis-Aconitate in the cytosol. isocitrate hydro-lyase (cis-aconitate-forming) (EC 4.2.1.3), encoded by acnB or (acnB and acnA).
- ATP + CoA + Succinate <=> ADP + Phosphate + Succinyl-CoA in the cytosol. Succinate:CoA ligase (ADP-forming) (EC 6.2.1.5), encoded by sucC and sucD.
- Succinyl-CoA + Dihydrolipoamide <=> CoA + S-Succinyldihydrolipoamide in the cytosol. succinyl-CoA:enzyme N6-(dihydrolipoyl)lysine S-succinyltransferase (EC 2.3.1.61), encoded by odhB.
- Lipoamide + 3-Carboxy-1-hydroxypropyl-ThPP <=> TPP + S-Succinyldihydrolipoamide in the cytosol. 3-Carboxy-1-hydroxypropyl-ThPP:lipoamde (EC 1.2.4.2), encoded by sucA.
- 2-Oxoglutarate + TPP + H+ => CO2 + 3-Carboxy-1-hydroxypropyl-ThPP in the cytosol. 2-Oxoglutarate:Thiamin diphosphate 2-oxidoreductase(decarboxylating (EC 1.2.4.2), encoded by sucA.
- L-Malate <=> H2O + Fumarate in the cytosol. (S)-malate hydro-lyase (fumarate-forming) (EC 4.2.1.2), encoded by IX91_RS08650 or IX91_RS18170.
- NADP + Isocitrate <=> NADPH + H+ + Oxalosuccinate in the cytosol. Isocitrate:NADP+ oxidoreductase (decarboxylating) (EC 1.1.1.42), encoded by IX91_RS05280.
- H+ + Oxalosuccinate => CO2 + 2-Oxoglutarate in the cytosol. oxalosuccinate carboxy-lyase (2-oxoglutarate-forming) (EC 1.1.1.42, 4.1.1.-), encoded by IX91_RS05280.

Genes: IX91_RS05280, sucA, odhB, mdh, sucC, sucD, IX91_RS08650, IX91_RS18170, acnB, acnA, IX91_RS04020, IX91_RS23550

Subsystem: Citrate cycle (TCA cycle)